Pathway: Metabolic pathways - Tepidanaerobacter acetatoxydans Re1 (part 4 of 5)
KEGG pathway tae01100
Organism: Tepidanaerobacter acetatoxydans Re1 (Prokaryotes > Bacteria > Clostridia > Tepidanaerobacter)
The steps and any description are KEGG's general ones. This genome's genes are matched to them by orthology.
Only part of this genome's gene assignments is listed here.

Further reactions:
- Malonyl-[acyl-carrier protein] + Hexadecanoyl-[acp] <=> 3-Oxostearoyl-[acp]. Hexadecanoyl-[acp] + Malonyl-[acyl-carrier protein] <=> 3-Oxostearoyl-[acp] + Acyl-carrier protein + CO2 (R07762, EC 2.3.1.179). Catalysed by 3-oxoacyl-[acyl-carrier-protein] synthase II: fabF.
- 3-Oxostearoyl-[acp] <=> (3R)-3-Hydroxyoctadecanoyl-[acyl-carrier protein]. 3-Oxostearoyl-[acp] + NADPH + H+ <=> (3R)-3-Hydroxyoctadecanoyl-[acyl-carrier protein] + NADP+ (R07763, EC 1.1.1.100). Catalysed by 3-oxoacyl-[acyl-carrier protein] reductase: fabG.
- (3R)-3-Hydroxyoctadecanoyl-[acyl-carrier protein] <=> (2E)-Octadecenoyl-[acp]. (3R)-3-Hydroxyoctadecanoyl-[acyl-carrier protein] <=> (2E)-Octadecenoyl-[acp] + H2O (R07764, EC 2.3.1.-, 4.2.1.-). Catalysed by 3-hydroxyacyl-[acyl-carrier-protein] dehydratase: fabZ.
- (2E)-Octadecenoyl-[acp] <=> Octadecanoyl-[acyl-carrier protein]. (2E)-Octadecenoyl-[acp] + NADH + H+ <=> Octadecanoyl-[acyl-carrier protein] + NAD+ (R07765, EC 1.3.1.9). Catalysed by enoyl-[acyl-carrier protein] reductase II: TepiRe1_1298.
- Octanoic acid <=> [Lipoyl-carrier protein E2]-N6-octanoyl-L-lysine. ATP + Octanoic acid + Lipoyl-carrier protein E2 <=> [Lipoyl-carrier protein E2]-N6-octanoyl-L-lysine + AMP + Diphosphate (R12429, EC 6.3.1.20). Catalysed by lipoate---protein ligase: lplJ (TepiRe1_0799).
- CoA <=> Acyl-carrier protein. CoA + Apo-[acyl-carrier protein] <=> Adenosine 3',5'-bisphosphate + Acyl-carrier protein (R01625, EC 2.7.8.7). Catalysed by holo-[acyl-carrier protein] synthase: acpS (TepiRe1_0529), TepiRe1_1910.
- Pantetheine 4'-phosphate <=> Dephospho-CoA. Dephospho-CoA + H2O <=> Pantetheine 4'-phosphate + AMP (R03036, EC 3.6.1.9). Catalysed by nucleoside triphosphate diphosphatase: TepiRe1_0186.
- Acetoacetyl-CoA <=> (S)-3-Hydroxybutanoyl-CoA. (S)-3-Hydroxybutanoyl-CoA + NADP+ <=> Acetoacetyl-CoA + NADPH + H+ (R01976, EC 1.1.1.157). Catalysed by 3-hydroxybutyryl-CoA dehydrogenase: TepiRe1_2102.
- Propanoyl-CoA <=> Propanoyl phosphate. Propanoyl-CoA + Orthophosphate <=> Propanoyl phosphate + CoA (R00921, EC 2.3.1.8). Catalysed by phosphate acetyltransferase: pta.
- Fumarate <=> L-Aspartate. L-Aspartate <=> Fumarate + Ammonia (R00490, EC 4.3.1.1). Catalysed by aspartate ammonia-lyase: aspA (TepiRe1_0702).
- L-Glutamate <=> L-Glutamine. L-Glutamine + H2O <=> L-Glutamate + Ammonia (R00256, EC 3.5.1.2, 6.3.5.5). Catalysed by glutaminase: glsA (TepiRe1_2688); carbamoyl-phosphate synthase large subunit: pyrAB; phosphoribosylformylglycinamidine synthase subunit PurQ / glutaminase: purQ.
- 2-Oxoglutaramate <=> 2-Oxoglutarate. 2-Oxoglutaramate + H2O <=> 2-Oxoglutarate + Ammonia (R00269, EC 3.5.1.3). Catalysed by omega-amidase: TepiRe1_2160.
- L-Glutamate <=> D-Glutamate (R00260, EC 5.1.1.3). Catalysed by glutamate racemase: murI (TepiRe1_2668).
- 2-Oxoglutarate <=> L-Glutamate. 2 L-Glutamate + NADP+ <=> L-Glutamine + 2-Oxoglutarate + NADPH + H+ (R00114, EC 1.4.1.13). Catalysed by glutamate synthase (NADPH) small chain: sudA.
- L-Glutamate <=> (S)-1-Pyrroline-5-carboxylate. (S)-1-Pyrroline-5-carboxylate + NAD+ + 2 H2O <=> L-Glutamate + NADH + H+ (R00707, EC 1.2.1.88). Catalysed by 1-pyrroline-5-carboxylate dehydrogenase: rocA.
- 2-Oxoglutarate <=> L-Glutamate. L-Glutamate + NAD+ + H2O <=> 2-Oxoglutarate + Ammonia + NADH + H+ (R00243, EC 1.4.1.2). Catalysed by glutamate dehydrogenase: gluD (TepiRe1_1416).
- (4R)-4-Hydroxy-2-oxoglutarate <=> L-erythro-4-Hydroxyglutamate. L-erythro-4-Hydroxyglutamate + 2-Oxoglutarate <=> (4R)-4-Hydroxy-2-oxoglutarate + L-Glutamate (R05052, EC 2.6.1.1). Catalysed by aspartate aminotransferase: TepiRe1_1442.
- L-erythro-4-Hydroxyglutamate <=> L-1-Pyrroline-3-hydroxy-5-carboxylate. L-1-Pyrroline-3-hydroxy-5-carboxylate + NAD+ + 2 H2O <=> L-erythro-4-Hydroxyglutamate + NADH + H+ (R04444, EC 1.2.1.88). Catalysed by 1-pyrroline-5-carboxylate dehydrogenase: rocA.
- L-erythro-4-Hydroxyglutamate <=> L-1-Pyrroline-3-hydroxy-5-carboxylate. L-1-Pyrroline-3-hydroxy-5-carboxylate + NADP+ + 2 H2O <=> L-erythro-4-Hydroxyglutamate + NADPH + H+ (R04445, EC 1.2.1.88). Catalysed by 1-pyrroline-5-carboxylate dehydrogenase: rocA.
- L-erythro-4-Hydroxyglutamate <=> L-4-Hydroxyglutamate semialdehyde. L-erythro-4-Hydroxyglutamate + NADH + H+ <=> L-4-Hydroxyglutamate semialdehyde + NAD+ + H2O (R05051, EC 1.2.1.88). Catalysed by 1-pyrroline-5-carboxylate dehydrogenase: rocA.
- (4R)-4-Hydroxy-2-oxoglutarate <=> L-erythro-4-Hydroxyglutamate. D-Aspartate + (4R)-4-Hydroxy-2-oxoglutarate <=> Oxaloacetate + L-erythro-4-Hydroxyglutamate (R05053, EC 2.6.1.21). Catalysed by D-alanine transaminase: dat (TepiRe1_0752).
- Glycine <=> L-Threonine. L-Threonine <=> Glycine + Acetaldehyde (R00751, EC 4.1.2.48). Catalysed by threonine aldolase: ltaA (TepiRe1_1681).
- L-Threonine <=> L-2-Amino-3-oxobutanoic acid. L-Threonine + NAD+ <=> L-2-Amino-3-oxobutanoic acid + NADH + H+ (R01465, EC 1.1.1.103). Catalysed by threonine 3-dehydrogenase: tdh (TepiRe1_1676).
- Ammonia <=> Hydroxylamine. Ammonia + NAD+ + H2O <=> Hydroxylamine + NADH + H+ (R00143, EC 1.7.99.1). Catalysed by hydroxylamine reductase: hcp (TepiRe1_2779).
- Acetaldehyde <=> Acetate. Acetaldehyde + NAD+ + H2O <=> Acetate + NADH + H+ (R00710, EC 1.2.1.3). Catalysed by aldehyde dehydrogenase (NAD+): aldB.
- (S)-Lactate <=> Lactoyl-CoA. Lactoyl-CoA + Propanoate <=> (S)-Lactate + Propanoyl-CoA (R01449, EC 2.8.3.1). Catalysed by propionate CoA-transferase: ydiF (TepiRe1_1967).
- (S)-Lactate <=> (R)-Lactate (R01450, EC 5.1.2.1). Catalysed by lactate racemase: TepiRe1_2177, TepiRe1_2442.
- Acetyl phosphate <=> Acetate. Acetyl phosphate + H2O <=> Acetate + Orthophosphate (R00317, EC 3.6.1.7). Catalysed by acylphosphatase: acyP (TepiRe1_1265).
- Pyruvate <=> L-Cysteine. L-Cysteine + H2O <=> Hydrogen sulfide + Pyruvate + Ammonia (R00782, EC 4.4.1.13). Catalysed by cysteine-S-conjugate beta-lyase: TepiRe1_1825, patB.
- L-Cystine <=> Thiocysteine. L-Cystine + H2O <=> Pyruvate + Ammonia + Thiocysteine (R02408, EC 4.4.1.13). Catalysed by cysteine-S-conjugate beta-lyase: TepiRe1_1825, patB.
- L-Cysteate <=> 3-Sulfopyruvate. L-Cysteate + 2-Oxoglutarate <=> 3-Sulfopyruvate + L-Glutamate (R02433, EC 2.6.1.1). Catalysed by aspartate aminotransferase: TepiRe1_1442.
- Pyruvate <=> D-Alanine. D-Alanine + 2-Oxoglutarate <=> Pyruvate + D-Glutamate (R01148, EC 2.6.1.21). Catalysed by D-alanine transaminase: dat.
- D-Alanine <=> D-Alanyl-D-alanine. ATP + 2 D-Alanine <=> ADP + Orthophosphate + D-Alanyl-D-alanine (R01150, EC 6.3.2.4). Catalysed by D-alanine-D-alanine ligase: TepiRe1_0127, ddl (TepiRe1_0398).
- Pyruvate <=> D-Alanine. D-Amino acid + Pyruvate <=> 2-Oxo acid + D-Alanine (R01344, EC 2.6.1.21). Catalysed by D-alanine transaminase: dat.
- 3-Sulfinylpyruvate <=> 3-Sulfino-L-alanine. 3-Sulfino-L-alanine + 2-Oxoglutarate <=> 3-Sulfinylpyruvate + L-Glutamate (R02619, EC 2.6.1.1). Catalysed by aspartate aminotransferase: TepiRe1_1442.
- L-Cysteine + [Enzyme]-cysteine <=> [Enzyme]-S-sulfanylcysteine. [Enzyme]-cysteine + L-Cysteine <=> [Enzyme]-S-sulfanylcysteine + L-Alanine (R07460, EC 2.8.1.7). Catalysed by cysteine desulfurase: iscS (TepiRe1_1720).
- Mercaptopyruvate <=> L-Cysteine. L-Cysteine + 2-Oxoglutarate <=> Mercaptopyruvate + Glutamate (R00896, EC 2.6.1.1). Catalysed by aspartate aminotransferase: TepiRe1_1442.
- Phosphoenolpyruvate <=> Pyruvate. Nucleoside triphosphate + Pyruvate <=> NDP + Phosphoenolpyruvate (R02320, EC 2.7.1.40). Catalysed by pyruvate kinase: pyk.
- Oxaloacetate <=> Pyruvate. Oxaloacetate + 2 Sodium cation <=> Pyruvate + CO2 + 2 Sodium cation (R12212, EC 7.2.4.2). Catalysed by oxaloacetate decarboxylase (Na+ extruding) subunit alpha: TepiRe1_1425; carboxybiotin decarboxylase: gcdB (TepiRe1_1424).
- L-Threonine <=> L-Threonine O-3-phosphate. L-Threonine + ATP <=> L-Threonine O-3-phosphate + ADP (R06531, EC 2.7.1.177). Catalysed by L-threonine kinase: TepiRe1_1099.
- L-Threonine O-3-phosphate <=> D-1-Aminopropan-2-ol O-phosphate. L-Threonine O-3-phosphate <=> D-1-Aminopropan-2-ol O-phosphate + CO2 (R06530, EC 4.1.1.81). Catalysed by threonine-phosphate decarboxylase: TepiRe1_1100.
- 2-Oxoglutarate <=> Succinyl-CoA. 2-Oxoglutarate + CoA + NAD+ <=> Succinyl-CoA + CO2 + NADH + H+ (R08549, EC 1.2.1.105). Catalysed by dihydrolipoyl dehydrogenase: acoL, LPD.
- D-Glutamate <=> D-Glutamine. D-Glutamine + H2O <=> D-Glutamate + Ammonia (R01579, EC 3.5.1.2). Catalysed by glutaminase: glsA; phosphoribosylformylglycinamidine synthase subunit PurQ / glutaminase: purQ.
- 5'-Methylthioadenosine <=> 5'-S-Methyl-5'-thioinosine. 5'-Methylthioadenosine + H2O <=> 5'-S-Methyl-5'-thioinosine + Ammonia (R09660, EC 3.5.4.31). Catalysed by 5-methylthioadenosine/S-adenosylhomocysteine deaminase: mtaD (TepiRe1_2074).
- 5'-S-Methyl-5'-thioinosine <=> S-Methyl-5-thio-D-ribose 1-phosphate. 5'-S-Methyl-5'-thioinosine + Orthophosphate <=> Hypoxanthine + S-Methyl-5-thio-D-ribose 1-phosphate (R09668, EC 2.4.2.44). Catalysed by 5'-methylthioinosine phosphorylase: TepiRe1_2073.
- (S)-3-Hydroxyisobutyrate <=> (S)-Methylmalonate semialdehyde. (S)-3-Hydroxyisobutyrate + NAD+ <=> (S)-Methylmalonate semialdehyde + NADH + H+ (R05066, EC 1.1.1.31). Catalysed by 3-hydroxyisobutyrate dehydrogenase: ykwC (TepiRe1_0640).
- (S)-Methylmalonate semialdehyde <=> Methylmalonate. (S)-Methylmalonate semialdehyde + NAD+ + H2O <=> Methylmalonate + NADH + H+ (R03869, EC 1.2.1.3). Catalysed by aldehyde dehydrogenase (NAD+): aldB.
- D-Phenylalanine <=> Phenylpyruvate. D-Phenylalanine + 2-Oxoglutarate <=> Phenylpyruvate + D-Glutamate (R01582, EC 2.6.1.21). Catalysed by D-alanine transaminase: dat.
- 2-Phenylacetamide <=> Phenylacetic acid. 2-Phenylacetamide + H2O <=> Phenylacetic acid + Ammonia (R02540, EC 3.5.1.4). Catalysed by amidase: TepiRe1_0588.
- (S)-4-Hydroxymandelate <=> 4-Hydroxyphenylglyoxylate. (S)-4-Hydroxymandelate + Oxygen <=> 4-Hydroxyphenylglyoxylate + Hydrogen peroxide (R06633, EC 1.1.3.46). Catalysed by 4-hydroxymandelate oxidase: TepiRe1_1937.
- Glycerone phosphate <=> Methylglyoxal. Glycerone phosphate <=> Methylglyoxal + Orthophosphate (R01016, EC 4.2.3.3). Catalysed by methylglyoxal synthase: mgsA (TepiRe1_1927).
- D-Fructose 6-phosphate <=> D-Fructose 1,6-bisphosphate. Diphosphate + D-Fructose 6-phosphate <=> Orthophosphate + D-Fructose 1,6-bisphosphate (R00764, EC 2.7.1.90). Catalysed by ATP-dependent phosphofructokinase / diphosphate-dependent phosphofructokinase: TepiRe1_0526, TepiRe1_2377.
- GTP <=> GMP. GTP + H2O <=> GMP + Diphosphate (R00426, EC 3.6.1.9). Catalysed by nucleoside triphosphate diphosphatase: TepiRe1_0186.
- GTP <=> Guanosine 3'-diphosphate 5'-triphosphate. ATP + GTP <=> AMP + Guanosine 3'-diphosphate 5'-triphosphate (R00429, EC 2.7.6.5). Catalysed by GTP diphosphokinase / guanosine-3',5'-bis(diphosphate) 3'-diphosphatase: rsh (TepiRe1_1552).
- Guanosine 3'-diphosphate 5'-triphosphate <=> Guanosine 3',5'-bis(diphosphate). Guanosine 3'-diphosphate 5'-triphosphate + H2O <=> Guanosine 3',5'-bis(diphosphate) + Orthophosphate (R03409, EC 3.6.1.11, 3.6.1.40). Catalysed by exopolyphosphatase / guanosine-5'-triphosphate,3'-diphosphate pyrophosphatase: TepiRe1_0194.
- Guanosine 3',5'-bis(diphosphate) <=> GDP. Guanosine 3',5'-bis(diphosphate) + H2O <=> GDP + Diphosphate (R00336, EC 3.1.7.2). Catalysed by GTP diphosphokinase / guanosine-3',5'-bis(diphosphate) 3'-diphosphatase: rsh.
- GDP <=> GTP. GTP + Pyruvate <=> GDP + Phosphoenolpyruvate (R00430, EC 2.7.1.40). Catalysed by pyruvate kinase: pyk.
- Guanine <=> GMP. GMP + Diphosphate <=> Guanine + 5-Phospho-alpha-D-ribose 1-diphosphate (R01229, EC 2.4.2.8). Catalysed by hypoxanthine phosphoribosyltransferase: hprT (TepiRe1_2298).
- Xanthine <=> Xanthosine 5'-phosphate. Xanthosine 5'-phosphate + Diphosphate <=> Xanthine + 5-Phospho-alpha-D-ribose 1-diphosphate (R02142, EC 2.4.2.8). Catalysed by hypoxanthine phosphoribosyltransferase: hprT.
- Xanthosine 5'-phosphate <=> Xanthosine. Xanthosine 5'-phosphate + H2O <=> Xanthosine + Orthophosphate (R02719, EC 3.1.3.5). Catalysed by 5'/3'-nucleotidase: surE.
- Xanthosine <=> Xanthine. Xanthosine + Orthophosphate <=> Xanthine + alpha-D-Ribose 1-phosphate (R02297, EC 2.4.2.1). Catalysed by purine-nucleoside phosphorylase: pupG.
- dGTP <=> dGMP. dGTP + H2O <=> dGMP + Diphosphate (R01855, EC 3.6.1.-). Catalysed by XTP/dITP diphosphohydrolase: TepiRe1_0658.
- dGTP <=> Deoxyguanosine. dGTP + H2O <=> Deoxyguanosine + Triphosphate (R01856, EC 3.1.5.1). Catalysed by dGTPase: TepiRe1_1219.
- Deoxyguanosine <=> dGMP. dGMP + H2O <=> Deoxyguanosine + Orthophosphate (R01968, EC 3.1.3.5). Catalysed by 5'/3'-nucleotidase: surE.
- Deoxyguanosine <=> Guanine. Deoxyguanosine + Orthophosphate <=> Guanine + 2-Deoxy-D-ribose 1-phosphate (R01969, EC 2.4.2.1). Catalysed by purine-nucleoside phosphorylase: pupG.
- GTP <=> dGTP. GTP + Formate <=> dGTP + CO2 + H2O (R11633, EC 1.1.98.6). Catalysed by ribonucleoside-triphosphate reductase (formate): TepiRe1_2096.
- Tetrahydrofolate <=> Folinic acid. Folinic acid + L-Glutamate <=> Tetrahydrofolate + N-Formyl-L-glutamate (R03189, EC 2.1.2.5). Catalysed by glutamate formiminotransferase / 5-formyltetrahydrofolate cyclo-ligase: TepiRe1_0840.
- Folinic acid <=> 5,10-Methenyltetrahydrofolate. ATP + Folinic acid + H+ <=> ADP + Orthophosphate + 5,10-Methenyltetrahydrofolate (R02301, EC 6.3.3.2). Catalysed by glutamate formiminotransferase / 5-formyltetrahydrofolate cyclo-ligase: TepiRe1_0840.
- Tetrahydrofolate <=> 10-Formyltetrahydrofolate. L-Methionyl-tRNA + 10-Formyltetrahydrofolate <=> Tetrahydrofolate + N-Formylmethionyl-tRNA (R03940, EC 2.1.2.9). Catalysed by methionyl-tRNA formyltransferase: fmt (TepiRe1_1579).
- Tetrahydrofolate <=> 5,10-Methenyltetrahydrofolate. 5'-Phosphoribosylglycinamide + 5,10-Methenyltetrahydrofolate + H2O <=> 5'-Phosphoribosyl-N-formylglycinamide + Tetrahydrofolate (R04326, EC 2.1.2.2). Catalysed by phosphoribosylglycinamide formyltransferase 1: purN.
- Adenosine <=> Adenine. Adenosine + Orthophosphate <=> Adenine + alpha-D-Ribose 1-phosphate (R01561, EC 2.4.2.1). Catalysed by purine-nucleoside phosphorylase: pupG.
- AMP <=> Adenine. AMP + Diphosphate <=> Adenine + 5-Phospho-alpha-D-ribose 1-diphosphate (R00190, EC 2.4.2.7). Catalysed by adenine phosphoribosyltransferase: apt (TepiRe1_1553).
- ATP <=> AMP. ATP + H2O <=> AMP + Diphosphate (R00087, EC 3.6.1.9). Catalysed by nucleoside triphosphate diphosphatase: TepiRe1_0186.
- dATP <=> dADP. dATP + Pyruvate <=> dADP + Phosphoenolpyruvate (R01138, EC 2.7.1.40). Catalysed by pyruvate kinase: pyk.
- dADP <=> dAMP. ATP + dAMP <=> ADP + dADP (R01547, EC 2.7.4.3). Catalysed by adenylate kinase: adk.
- dAMP <=> Deoxyadenosine. dAMP + H2O <=> Deoxyadenosine + Orthophosphate (R02088, EC 3.1.3.5). Catalysed by 5'/3'-nucleotidase: surE.
- Deoxyadenosine <=> Adenine. Deoxyadenosine + Orthophosphate <=> Adenine + 2-Deoxy-D-ribose 1-phosphate (R02557, EC 2.4.2.1). Catalysed by purine-nucleoside phosphorylase: pupG.
- ATP <=> dATP. ATP + Formate <=> dATP + CO2 + H2O (R11634, EC 1.1.98.6). Catalysed by ribonucleoside-triphosphate reductase (formate): TepiRe1_2096.
- L-Methionine <=> Methanethiol. L-Methionine + H2O <=> Methanethiol + Ammonia + 2-Oxobutanoate (R00654, EC 4.4.1.11). Catalysed by methionine-gamma-lyase: cysA (TepiRe1_0485), mdeA (TepiRe1_0932), mdeA (TepiRe1_2071).
- Cob(I)yrinate a,c diamide <=> Adenosyl cobyrinate a,c diamide. Cob(I)yrinate a,c diamide + ATP <=> Adenosyl cobyrinate a,c diamide + Triphosphate (R05220, EC 2.5.1.17). Catalysed by cob(I)alamin adenosyltransferase: TepiRe1_1318, TepiRe1_1810.
- 1-(5'-Phosphoribosyl)-5-amino-4-imidazolecarboxamide <=> 5-Amino-4-imidazolecarboxyamide. 1-(5'-Phosphoribosyl)-5-amino-4-imidazolecarboxamide + Diphosphate <=> 5-Amino-4-imidazolecarboxyamide + 5-Phospho-alpha-D-ribose 1-diphosphate (R04378, EC 2.4.2.7). Catalysed by adenine phosphoribosyltransferase: apt.
- Hypoxanthine <=> Deoxyinosine. Deoxyinosine + Orthophosphate <=> Hypoxanthine + 2-Deoxy-D-ribose 1-phosphate (R02748, EC 2.4.2.1). Catalysed by purine-nucleoside phosphorylase: pupG.
- IMP <=> Hypoxanthine. IMP + Diphosphate <=> Hypoxanthine + 5-Phospho-alpha-D-ribose 1-diphosphate (R01132, EC 2.4.2.8). Catalysed by hypoxanthine phosphoribosyltransferase: hprT.
- Dimethylallyl diphosphate <=> tRNA containing 6-isopentenyladenosine. Dimethylallyl diphosphate + tRNA adenine <=> Diphosphate + tRNA containing 6-isopentenyladenosine (R01122, EC 2.5.1.75). Catalysed by tRNA dimethylallyltransferase: miaA (TepiRe1_1434).
- 2-Oxobutanoate <=> Propanoyl-CoA. 2 Oxidized ferredoxin + 2-Oxobutanoate + CoA <=> 2 Reduced ferredoxin + Propanoyl-CoA + CO2 + 2 H+ (R01199, EC 1.2.7.1). Catalysed by pyruvate ferredoxin oxidoreductase alpha subunit: porA; pyruvate ferredoxin oxidoreductase beta subunit: porB; pyruvate ferredoxin oxidoreductase delta subunit: TepiRe1_2370; pyruvate ferredoxin oxidoreductase gamma subunit: porC.
- alpha-D-Glucose <=> D-Fructose (R00878, EC 5.3.1.5). Catalysed by xylose isomerase: TepiRe1_0483.
- D-Fructose <=> D-Fructose 6-phosphate. ATP + D-Fructose <=> ADP + D-Fructose 6-phosphate (R00760, EC 2.7.1.1). Catalysed by hexokinase: TepiRe1_1688.
- D-Fructose 1-phosphate <=> Glycerone phosphate. D-Fructose 1-phosphate <=> Glycerone phosphate + D-Glyceraldehyde (R02568, EC 4.1.2.13). Catalysed by fructose 1,6-bisphosphate aldolase/phosphatase: TepiRe1_1839; fructose-bisphosphate aldolase, class II: TepiRe1_0298, fba, TepiRe1_2307.
- D-Fructose 1-phosphate <=> D-Fructose 1,6-bisphosphate. ATP + D-Fructose 1-phosphate <=> ADP + D-Fructose 1,6-bisphosphate (R13203, EC 2.7.1.56). Catalysed by 1-phosphofructokinase: TepiRe1_2777.
- D-Mannose <=> D-Mannose 6-phosphate. Protein N(pi)-phospho-L-histidine + D-Mannose <=> Protein histidine + D-Mannose 6-phosphate (R02630, EC 2.7.1.191). Catalysed by mannose PTS system EIIA component: TepiRe1_0303, TepiRe1_1832, TepiRe1_2735; mannose PTS system EIIC component: TepiRe1_0301, TepiRe1_1867; mannose PTS system EIID component: TepiRe1_0300, TepiRe1_1828.
- D-Fructose <=> D-Fructose 1-phosphate. Protein N(pi)-phospho-L-histidine + D-Fructose <=> Protein histidine + D-Fructose 1-phosphate (R03232, EC 2.7.1.202). Catalysed by fructose PTS system EIIA component: TepiRe1_2419; fructose PTS system EIIBC or EIIC component: fruA (TepiRe1_2775).
- beta-D-Glucose <=> beta-D-Glucose 6-phosphate. ATP + beta-D-Glucose <=> ADP + beta-D-Glucose 6-phosphate (R01600, EC 2.7.1.1, 2.7.1.2). Catalysed by hexokinase: TepiRe1_1688; glucokinase: TepiRe1_0804.
- alpha-D-Glucose 6-phosphate <=> alpha-D-Glucose. Protein N(pi)-phospho-L-histidine + D-Glucose <=> Protein histidine + alpha-D-Glucose 6-phosphate (R02738, EC 2.7.1.199). Catalysed by sugar PTS system EIIA component: TepiRe1_1875.
- CTP <=> CMP. CTP + H2O <=> CMP + Diphosphate (R00515, EC 3.6.1.9, 3.6.1.-). Catalysed by nucleoside triphosphate diphosphatase: TepiRe1_0186; nucleoside triphosphate pyrophosphatase: yhdE (TepiRe1_1655).
- CMP <=> Cytidine. CMP + H2O <=> Cytidine + Orthophosphate (R00511, EC 3.1.3.5). Catalysed by 5'/3'-nucleotidase: surE.
- Cytidine <=> Uridine. Cytidine + H2O <=> Uridine + Ammonia (R01878, EC 3.5.4.5). Catalysed by cytidine deaminase: cdd (TepiRe1_2148).
- Cytidine <=> Cytosine. Cytidine + Orthophosphate <=> Cytosine + alpha-D-Ribose 1-phosphate (R02296, EC 2.4.2.2). Catalysed by pyrimidine-nucleoside phosphorylase: pdp.
- CMP <=> Cytidine. ATP + Cytidine <=> ADP + CMP (R00513, EC 2.7.1.48). Catalysed by uridine kinase: TepiRe1_0873.
- CMP <=> Cytidine. UTP + Cytidine <=> UDP + CMP (R00516). Catalysed by uridine kinase: TepiRe1_0873.
- CMP <=> Cytidine. GTP + Cytidine <=> GDP + CMP (R00517, EC 2.7.1.48). Catalysed by uridine kinase: TepiRe1_0873.
- CMP <=> Cytidine. dATP + Cytidine <=> dADP + CMP (R01548). Catalysed by uridine kinase: TepiRe1_0873.
- CMP <=> Cytidine. dGTP + Cytidine <=> dGDP + CMP (R02091). Catalysed by uridine kinase: TepiRe1_0873.
- CMP <=> Cytidine. dCTP + Cytidine <=> dCDP + CMP (R02371). Catalysed by uridine kinase: TepiRe1_0873.
- CMP <=> Cytidine. dUTP + Cytidine <=> dUDP + CMP (R02372). Catalysed by uridine kinase: TepiRe1_0873.
- CDP <=> CMP. ATP + CMP <=> ADP + CDP (R00512, EC 2.7.4.25). Catalysed by CMP/dCMP kinase: cmk (TepiRe1_1456).
- dUDP <=> dUMP. ATP + dUMP <=> ADP + dUDP (R02098, EC 2.7.4.9). Catalysed by dTMP kinase: tmk.
- dUMP <=> dCMP. dCMP + H2O <=> dUMP + Ammonia (R01663, EC 3.5.4.12). Catalysed by dCMP deaminase: TepiRe1_2263.
- dUTP <=> UTP. UTP + Formate <=> dUTP + CO2 + H2O (R11635, EC 1.1.98.6). Catalysed by ribonucleoside-triphosphate reductase (formate): TepiRe1_2096.
- CTP <=> dCTP. CTP + Formate <=> dCTP + CO2 + H2O (R11636, EC 1.1.98.6). Catalysed by ribonucleoside-triphosphate reductase (formate): TepiRe1_2096.
- Glutaconyl-1-CoA <=> Crotonoyl-CoA. Glutaconyl-1-CoA <=> Crotonoyl-CoA + CO2 (R03028, EC 1.3.8.6, 7.2.4.5). Catalysed by carboxybiotin decarboxylase: gcdB.
- D-Lysine <=> 6-Amino-2-oxohexanoate. D-Lysine + 2-Oxo acid <=> 6-Amino-2-oxohexanoate + D-Amino acid (R02851, EC 2.6.1.21). Catalysed by D-alanine transaminase: dat.
- D-Serine <=> Pyruvate. D-Serine <=> Pyruvate + Ammonia (R00221, EC 4.3.1.18). Catalysed by D-serine dehydratase: dsdA (TepiRe1_1042).
- L-Serine <=> Dehydroalanine. L-Serine <=> Dehydroalanine + H2O (R00590, EC 4.3.1.17). Catalysed by L-serine dehydratase: TepiRe1_0443.
- L-Serine <=> 5,10-Methylenetetrahydromethanopterin. L-Serine + 5,6,7,8-Tetrahydromethanopterin <=> 5,10-Methylenetetrahydromethanopterin + Glycine + H2O (R09099, EC 2.1.2.1). Catalysed by glycine hydroxymethyltransferase: glyA.
- Chitobiose <=> N-Acetyl-D-glucosamine. Chitobiose + H2O <=> 2 N-Acetyl-D-glucosamine (R00022, EC 3.2.1.52). Catalysed by beta-N-acetylhexosaminidase: TepiRe1_0276.
- Protoporphyrin <=> Magnesium protoporphyrin. ATP + Protoporphyrin + Magnesium cation + H2O <=> ADP + Orthophosphate + Magnesium protoporphyrin + 2 H+ (R03877, EC 6.6.1.1). Catalysed by magnesium chelatase subunit D: TepiRe1_1555; magnesium chelatase subunit I: TepiRe1_1556.
- Hydroxyproline <=> L-1-Pyrroline-3-hydroxy-5-carboxylate. Hydroxyproline + NAD+ <=> L-1-Pyrroline-3-hydroxy-5-carboxylate + NADH + H+ (R03291, EC 1.5.1.2). Catalysed by pyrroline-5-carboxylate reductase: proI.
- Hydroxyproline <=> L-1-Pyrroline-3-hydroxy-5-carboxylate. Hydroxyproline + NADP+ <=> L-1-Pyrroline-3-hydroxy-5-carboxylate + NADPH + H+ (R03293, EC 1.5.1.2). Catalysed by pyrroline-5-carboxylate reductase: proI.
- Hydroxyproline <=> (S)-1-Pyrroline-5-carboxylate. Hydroxyproline <=> (S)-1-Pyrroline-5-carboxylate + H2O (R11819, EC 4.2.1.172). Catalysed by trans-4-hydroxy-L-proline dehydratase: TepiRe1_0046.
- alpha-D-Ribose 1-phosphate <=> D-Ribose 5-phosphate (R01057, EC 5.4.2.2, 5.4.2.7). Catalysed by phosphopentomutase: drm (TepiRe1_2146), yhfW (TepiRe1_2183); phosphomannomutase / phosphoglucomutase: algC.
- UMP <=> UTP. UTP + H2O <=> UMP + Diphosphate (R00662, EC 3.6.1.9, 3.6.1.-). Catalysed by nucleoside triphosphate diphosphatase: TepiRe1_0186; nucleoside triphosphate pyrophosphatase: yhdE.
- UMP <=> Uridine. UMP + H2O <=> Uridine + Orthophosphate (R00963, EC 3.1.3.5). Catalysed by 5'/3'-nucleotidase: surE.
- UMP <=> Uracil. UMP + Diphosphate <=> Uracil + 5-Phospho-alpha-D-ribose 1-diphosphate (R00966, EC 2.4.2.9). Catalysed by uracil phosphoribosyltransferase: upp (TepiRe1_2272); pyrimidine operon attenuation protein / uracil phosphoribosyltransferase: pyrR (TepiRe1_1589).
- UMP <=> Uridine. UTP + Uridine <=> UDP + UMP (R00967). Catalysed by uridine kinase: TepiRe1_0873.
- UMP <=> Uridine. GTP + Uridine <=> GDP + UMP (R00968, EC 2.7.1.48). Catalysed by uridine kinase: TepiRe1_0873.
- UMP <=> Uridine. ITP + Uridine <=> IDP + UMP (R00970). Catalysed by uridine kinase: TepiRe1_0873.
- UMP <=> Uridine. dGTP + Uridine <=> dGDP + UMP (R01880). Catalysed by uridine kinase: TepiRe1_0873.
- UMP <=> Uridine. dTTP + Uridine <=> dTDP + UMP (R02097). Catalysed by uridine kinase: TepiRe1_0873.
- UMP <=> Uridine. dCTP + Uridine <=> dCDP + UMP (R02327). Catalysed by uridine kinase: TepiRe1_0873.
- UMP <=> Uridine. dUTP + Uridine <=> dUDP + UMP (R02332). Catalysed by uridine kinase: TepiRe1_0873.
- Thiamin diphosphate <=> Thiamin monophosphate. Thiamin diphosphate + H2O <=> Thiamin monophosphate + Orthophosphate (R00615, EC 3.6.1.15, 3.6.1.-). Catalysed by nucleoside-triphosphatase: TepiRe1_0469; ribosome biogenesis GTPase / thiamine phosphate phosphatase: rsgA.
- Thiamin diphosphate <=> Thiamin triphosphate. Thiamin diphosphate + ADP <=> Thiamin triphosphate + AMP (R11319, EC 2.7.4.3). Catalysed by adenylate kinase: adk.
- myo-Inositol <=> 2,4,6/3,5-Pentahydroxycyclohexanone. myo-Inositol + NAD+ <=> 2,4,6/3,5-Pentahydroxycyclohexanone + NADH + H+ (R01183, EC 1.1.1.18). Catalysed by myo-inositol 2-dehydrogenase / D-chiro-inositol 1-dehydrogenase: yrbE (TepiRe1_0711).
- 5-Deoxy-D-glucuronate <=> 2-Deoxy-5-keto-D-gluconic acid (R08503, EC 5.3.1.30). Catalysed by 5-deoxy-glucuronate isomerase: TepiRe1_1706, TepiRe1_1879, TepiRe1_1965.
- 2,4,6/3,5-Pentahydroxycyclohexanone <=> 3-Dehydro-scyllo-inosose. 2,4,6/3,5-Pentahydroxycyclohexanone + NAD+ <=> 3-Dehydro-scyllo-inosose + NADH + H+ (R11770, EC 1.1.1.-). Catalysed by scyllo-inosose 3-dehydrogenase: TepiRe1_0708.
- D-Tagaturonate <=> D-Fructuronate (R11624, EC 5.1.2.7). Catalysed by tagaturonate epimerase: TepiRe1_1703.
- L-Aspartate 4-semialdehyde <=> L-Homocysteine. Hydrogen sulfide + L-Aspartate 4-semialdehyde + 2 Reduced ferredoxin + 2 H+ <=> L-Homocysteine + H2O + 2 Oxidized ferredoxin (R12505, EC 2.8.1.16). Catalysed by L-aspartate semialdehyde sulfurtransferase: TepiRe1_2794.
- meso-2,6-Diaminoheptanedioate <=> UDP-N-acetylmuramoyl-L-alanyl-gamma-D-glutamyl-meso-2,6-diaminopimelate. ATP + UDP-N-acetylmuramoyl-L-alanyl-D-glutamate + meso-2,6-Diaminoheptanedioate <=> ADP + Orthophosphate + UDP-N-acetylmuramoyl-L-alanyl-gamma-D-glutamyl-meso-2,6-diaminopimelate (R02788, EC 6.3.2.13). Catalysed by UDP-N-acetylmuramoyl-L-alanyl-D-glutamate--2,6-diaminopimelate ligase: murE (TepiRe1_1236).
- UDP-N-acetylmuramoyl-L-alanyl-gamma-D-glutamyl-meso-2,6-diaminopimelate <=> UDP-N-acetylmuramoyl-L-alanyl-D-glutamyl-6-carboxy-L-lysyl-D-alanyl-D-alanine. ATP + UDP-N-acetylmuramoyl-L-alanyl-gamma-D-glutamyl-meso-2,6-diaminopimelate + D-Alanyl-D-alanine <=> ADP + Orthophosphate + UDP-N-acetylmuramoyl-L-alanyl-D-glutamyl-6-carboxy-L-lysyl-D-alanyl-D-alanine (R04617, EC 6.3.2.10). Catalysed by UDP-N-acetylmuramoyl-tripeptide--D-alanyl-D-alanine ligase: TepiRe1_1237.
- UDP-N-acetylmuramoyl-L-alanyl-D-glutamyl-6-carboxy-L-lysyl-D-alanyl-D-alanine <=> Undecaprenyl-diphospho-N-acetylmuramoyl-L-alanyl-D-glutamyl-meso-2,6-diaminopimeloyl-D-alanyl-D-alanine. UDP-N-acetylmuramoyl-L-alanyl-D-glutamyl-6-carboxy-L-lysyl-D-alanyl-D-alanine + di-trans,poly-cis-Undecaprenyl phosphate <=> UMP + Undecaprenyl-diphospho-N-acetylmuramoyl-L-alanyl-D-glutamyl-meso-2,6-diaminopimeloyl-D-alanyl-D-alanine (R05630, EC 2.7.8.13). Catalysed by phospho-N-acetylmuramoyl-pentapeptide-transferase: mraY (TepiRe1_1238).
- Undecaprenyl-diphospho-N-acetylmuramoyl-L-alanyl-D-glutamyl-meso-2,6-diaminopimeloyl-D-alanyl-D-alanine <=> Undecaprenyl-diphospho-N-acetylmuramoyl-(N-acetylglucosamine)-L-alanyl-D-glutamyl-meso-2,6-diaminopimeloyl-D-alanyl-D-alanine. Undecaprenyl-diphospho-N-acetylmuramoyl-L-alanyl-D-glutamyl-meso-2,6-diaminopimeloyl-D-alanyl-D-alanine + UDP-N-acetyl-alpha-D-glucosamine <=> Undecaprenyl-diphospho-N-acetylmuramoyl-(N-acetylglucosamine)-L-alanyl-D-glutamyl-meso-2,6-diaminopimeloyl-D-alanyl-D-alanine + UDP (R05032, EC 2.4.1.227). Catalysed by UDP-N-acetylglucosamine--N-acetylmuramyl-(pentapeptide) pyrophosphoryl-undecaprenol N-acetylglucosamine transferase: murG (TepiRe1_1241).
- UDP-glucose <=> D-Glucose 1-phosphate. UDP-glucose + H2O <=> UMP + D-Glucose 1-phosphate (R00287, EC 3.6.1.9). Catalysed by nucleoside triphosphate diphosphatase: TepiRe1_0186.
- D-Glucuronolactone <=> D-Glucarate. D-Glucuronolactone + NAD+ + 2 H2O <=> D-Glucarate + NADH + H+ (R02957, EC 1.2.1.3). Catalysed by aldehyde dehydrogenase (NAD+): aldB.
- Indole-3-acetaldehyde <=> Indole-3-acetate. Indole-3-acetaldehyde + NAD+ + H2O <=> Indole-3-acetate + NADH + H+ (R02678, EC 1.2.1.3). Catalysed by aldehyde dehydrogenase (NAD+): aldB.
- (Indol-3-yl)acetamide <=> Indole-3-acetate. (Indol-3-yl)acetamide + H2O <=> Indole-3-acetate + Ammonia (R03096, EC 3.5.1.4). Catalysed by amidase: TepiRe1_0588.
- Nicotinate D-ribonucleotide <=> Nicotinate. Nicotinate D-ribonucleotide + Diphosphate + ADP + Orthophosphate <=> Nicotinate + 5-Phospho-alpha-D-ribose 1-diphosphate + ATP + H2O + H+ (R01724, EC 6.3.4.21). Catalysed by nicotinate phosphoribosyltransferase: TepiRe1_1732.
- Nicotinate <=> Nicotinamide. Nicotinamide + H2O <=> Nicotinate + Ammonia (R01268, EC 3.5.1.19). Catalysed by nicotinamidase/pyrazinamidase: TepiRe1_1725.
- Nicotinate <=> 6-Hydroxynicotinate. Nicotinate + NADP+ + H2O <=> 6-Hydroxynicotinate + NADPH + H+ (R01720, EC 1.17.1.5). Catalysed by nicotinate dehydrogenase FAD-subunit: TepiRe1_0458; nicotinate dehydrogenase large molybdopterin subunit: TepiRe1_0459; nicotinate dehydrogenase medium molybdopterin subunit: ndhM (TepiRe1_0460).
- Nicotinate D-ribonucleotide <=> Deamino-NAD+. Deamino-NAD+ + H2O <=> AMP + Nicotinate D-ribonucleotide (R03004, EC 3.6.1.9). Catalysed by nucleoside triphosphate diphosphatase: TepiRe1_0186.
- Nicotinate D-ribonucleotide <=> Nicotinate D-ribonucleoside. Nicotinate D-ribonucleotide + H2O <=> Nicotinate D-ribonucleoside + Orthophosphate (R03346, EC 3.1.3.5). Catalysed by 5'/3'-nucleotidase: surE.
- Nicotinate D-ribonucleoside <=> Nicotinate. Nicotinate D-ribonucleoside + Orthophosphate <=> Nicotinate + alpha-D-Ribose 1-phosphate + H+ (R02295, EC 2.4.2.1). Catalysed by purine-nucleoside phosphorylase: pupG.
- NAD+ <=> NADP+. ATP + NAD+ <=> ADP + NADP+ (R00104, EC 2.7.1.23). Catalysed by NAD+ kinase: ppnK (TepiRe1_1500).
- NAD+ <=> Nicotinamide. NAD+ + Histone N6-acetyl-L-lysine + H2O <=> Nicotinamide + Histone-L-lysine + O-Acetyl-ADP-ribose + H+ (R10633, EC 2.3.1.286). Catalysed by NAD-dependent protein deacetylase/lipoamidase: cobB (TepiRe1_2749).
- NAD+ <=> Nicotinamide. NAD+ + Protein N6-acetyl-L-lysine + H2O <=> Nicotinamide + Protein lysine + O-Acetyl-ADP-ribose + H+ (R10634, EC 2.3.1.286). Catalysed by NAD-dependent protein deacetylase/lipoamidase: cobB.
- NAD+ <=> NADP+. NADPH + NAD+ + H+ <=> NADP+ + NADH + H+ (R13176, EC 7.1.1.1). Catalysed by proton-translocating NAD(P)+ transhydrogenase subunit alpha: pntAB (TepiRe1_1872), pntAA (TepiRe1_1873); proton-translocating NAD(P)+ transhydrogenase subunit beta: pntB (TepiRe1_1871).
- dGDP <=> dGTP. dGTP + Pyruvate <=> dGDP + Phosphoenolpyruvate (R01858, EC 2.7.1.40). Catalysed by pyruvate kinase: pyk.
- dGDP <=> dGMP. ATP + dGMP <=> ADP + dGDP (R02090, EC 2.7.4.8). Catalysed by guanylate kinase: gmk.
- dCDP <=> dCMP. ATP + dCMP <=> ADP + dCDP (R01665, EC 2.7.4.25). Catalysed by CMP/dCMP kinase: cmk.
- L-Alanine <=> Pyruvate. L-Alanine + NAD+ + H2O <=> Pyruvate + Ammonia + NADH + H+ (R00396, EC 1.4.1.1). Catalysed by alanine dehydrogenase: ald (TepiRe1_1687).
